Glycine, serine, alanine, and threonine metabolism in Prevotella timonensis 4401737 DSM 22865 JCM 15640
Subsystem of EMBL GEMs Prevotella timonensis 4401737 DSM 22865 JCM 15640, a genome-scale metabolic model of Prevotella timonensis 4401737 DSM 22865 JCM 15640. It holds 3 reactions and 2 genes.
The model file names no subsystems; reactions are grouped by the subsystem or pathway that their identifiers have in BiGG, VMH, KEGG or MetaCyc, so a group may be only a fragment of its pathway.

- L-2-Amino-3-oxobutanoate + Coenzyme A → Acetyl-CoA + Glycine in the cytosol. Glycine C acetyltransferase  irreversible (EC 2.3.1.37), encoded by kbl [WP_025072663_1].
- L-Allo-threonine → Acetaldehyde + Glycine in the cytosol. L-allo-Threonine Aldolase (EC 4.1.2.5), encoded by glyA [WP_025071686_1].
- L-Threonine → Acetaldehyde + Glycine in the cytosol. Threonine aldolase (EC 4.1.2.5), encoded by glyA [WP_025071686_1].

Genes: kbl, glyA